1263019.0 (lanl/friendlyNets): Fructose and mannose metabolism
Organism: Firmicutes bacterium CAG:341
6 reactions and 6 genes.
The model file names no subsystems; reactions are grouped by the subsystem or pathway that their identifiers have in BiGG, VMH, KEGG or MetaCyc, so a group may be only a fragment of its pathway.

- ATP + D-fructose-1-phosphate => ADP + H+ + D-fructose-1,6-bisphosphate in the cytosol. ATP:D-fructose-1-phosphate 6-phosphotransferase (EC 2.7.1.56), encoded by CDD64718.1.
- D-fructose-1-phosphate <=> D-Glyceraldehyde + Glycerone-phosphate in the cytosol. D-Fructose 1-phosphate D-glyceraldehyde-3-phosphate-lyase (EC 4.1.2.13), encoded by CDD63623.1.
- L-Fucose <=> L-Fuculose in the cytosol. L-fucose aldose-ketose-isomerase (EC 5.3.1.25, 5.3.1.3), encoded by CDD64921.1.
- L-Fuculose + ATP => L-Fuculose1-phosphate + ADP + H+ in the cytosol. ATP:L-fuculose 1-phosphotransferase (EC 2.7.1.51), encoded by CDD64924.1.
- D-mannose-6-phosphate <=> D-Mannose1-phosphate in the cytosol. D-Mannose 6-phosphate 1,6-phosphomutase (EC 5.4.2.8), encoded by CDD63867.1 or CDD63954.1.
- NAD + D-mannitol-1-phosphate => NADH + H+ + 6-O-phosphonato-beta-D-fructofuranose in the cytosol. D-Mannitol-1-phosphate:NAD+ 5-oxidoreductase (EC 1.1.1.140), no gene assigned.

Genes: CDD64924.1, CDD64718.1, CDD63623.1, CDD64921.1, CDD63867.1, CDD63954.1